One subsystem of SRR9205698.asm1 (Gibbons-Lab/2021_microbiome_course_data), a genome-scale metabolic model of an organism or community that the file does not name: 4 reactions and 6 genes.
The model file names no subsystems; reactions are grouped by the subsystem or pathway that their identifiers have in BiGG, VMH, KEGG or MetaCyc, so a group may be only a fragment of its pathway.

1. Fatty acid biosynthesis (n-C14:1)
   Dodecanoyl-ACP (n-C12:0ACP) + 2 H+ + Malonyl-[acyl-carrier protein] + NADPH → Acyl carrier protein + CO2 + H2O + NADP+ + Cis-tetradec-7-enoyl-[acyl-carrier protein] (n-C14:1)  (cytosol)
   Genes: (k141_19_20 and k141_42_127 and k141_57_8) or (k141_19_20 and k141_39_57 and k141_42_127 and k141_57_8)

2. B-ketoacyl synthetase (octadecanoate), EC 2.3.1.41
   Acetyl-CoA + 23 H+ + 8 Malonyl CoA + 16 NADPH → 8 CO2 + 9 CoA + 7 H2O + 16 NADP+ + Octadecanoate (n-C18:0)  (cytosol)
   Genes: (k141_32_353 and k141_39_57 and k141_42_127 and k141_57_8) or (k141_32_353 and k141_37_66 and k141_39_57 and k141_42_127 and k141_57_8)

3. B-ketoacyl synthetase (n-C18:1)
   Acetyl-CoA + 22 H+ + 8 Malonyl CoA + 15 NADPH → 8 CO2 + 9 CoA + 7 H2O + 15 NADP+ + Octadecenoate (n-C18:1)  (cytosol)
   Genes: (k141_32_353 and k141_39_57 and k141_42_127 and k141_57_8) or (k141_32_353 and k141_37_66 and k141_39_57 and k141_42_127 and k141_57_8)

4. B-ketoacyl synthetase (n-C16:1)
   Acetyl-CoA + 19 H+ + 7 Malonyl CoA + 13 NADPH → 7 CO2 + 8 CoA + 6 H2O + Hexadecenoate (n-C16:1) + 13 NADP+  (cytosol)
   Genes: (k141_32_353 and k141_39_57 and k141_42_127 and k141_57_8) or (k141_32_353 and k141_37_66 and k141_39_57 and k141_42_127 and k141_57_8)

Genes: k141_19_20, k141_42_127, k141_57_8, k141_39_57, k141_32_353, k141_37_66

Subsystem: Fatty acid synthesis